Pathway: Drug metabolism - other enzymes - Mycobacterium tuberculosis variant bovis BCG ATCC 35743
KEGG pathway mbx00983
Organism: Mycobacterium tuberculosis variant bovis BCG ATCC 35743 (Prokaryotes > Bacteria > Actinomycetota > Mycobacterium)
Genes are placed on KEGG's reference pathway by orthology. The organism may not use every step.
Only part of this genome's gene assignments is listed here.
Class: Metabolism > Xenobiotics biodegradation and metabolism

[Reactions]
* 5'-Deoxy-5-fluorocytidine => Doxifluridine (JP19/INN). 5'-Deoxy-5-fluorocytidine + H2O <=> 5'-Deoxy-5-fluorouridine + Ammonia (R08221, EC 3.5.4.5). Catalysed by cytidine deaminase: BCGT_3179.
* Doxifluridine (JP19/INN) => Fluorouracil (JP19/USP/INN). 5'-Deoxy-5-fluorouridine + Orthophosphate <=> 5-FU + 5-Deoxyribose-1-phosphate (R08222, EC 2.4.2.4). Catalysed by thymidine phosphorylase: BCGT_3178.
* 5-Fluorodeoxyuridine diphosphate => 5-Fluorodeoxyuridine triphosphate. ATP + 5-Fluorodeoxyuridine diphosphate <=> ADP + 5-Fluorodeoxyuridine triphosphate (R11895, EC 2.7.4.6). Catalysed by nucleoside-diphosphate kinase: BCGT_2276.
* 5-Fluorodeoxyuridine triphosphate => 5-Fluorodeoxyuridine monophosphate. 5-Fluorodeoxyuridine triphosphate + H2O <=> 5-Fluorodeoxyuridine monophosphate + Diphosphate (R11896, EC 3.6.1.23). Catalysed by dUTP diphosphatase: BCGT_2530.
* 5-Fluorouridine diphosphate => 5-Fluorouridine triphosphate. ATP + 5-Fluorouridine diphosphate <=> ADP + 5-Fluorouridine triphosphate (R11894, EC 2.7.4.6). Catalysed by nucleoside-diphosphate kinase: BCGT_2276.
* Fluorouracil (JP19/USP/INN) <=> Floxuridine (USP/INN). 5-FU + 2-Deoxy-D-ribose 1-phosphate <=> 5-Fluorodeoxyuridine + Orthophosphate (R08230, EC 2.4.2.4). Catalysed by thymidine phosphorylase: BCGT_3178.
* 6-Methylmercaptopurine => 6-Methylthiopurine 5'-monophosphate ribonucleotide. 6-Methylmercaptopurine + 5-Phospho-alpha-D-ribose 1-diphosphate <=> 6-Methylthiopurine 5'-monophosphate ribonucleotide + Diphosphate (R08238, EC 2.4.2.8). Catalysed by hypoxanthine phosphoribosyltransferase: BCGT_3483.
* Mercaptopurine (INN) => 6-Thioinosine-5'-monophosphate. 6-Mercaptopurine + 5-Phospho-alpha-D-ribose 1-diphosphate <=> 6-Thioinosine-5'-monophosphate + Diphosphate (R08237, EC 2.4.2.8). Catalysed by hypoxanthine phosphoribosyltransferase: BCGT_3483.
* 6-Thioinosine-5'-monophosphate => 6-Thioxanthine 5'-monophosphate. 6-Thioinosine-5'-monophosphate + NAD+ + H2O <=> 6-Thioxanthine 5'-monophosphate + NADH + H+ (R08240, EC 1.1.1.205). Catalysed by IMP dehydrogenase: BCGT_3282, BCGT_3283.
* 6-Thioxanthine 5'-monophosphate => 6-Thioguanosine monophosphate. 6-Thioxanthine 5'-monophosphate + ATP + L-Glutamine + H2O <=> 6-Thioguanosine monophosphate + AMP + Diphosphate + L-Glutamate (R08244, EC 6.3.5.2). Catalysed by GMP synthase (glutamine-hydrolysing): BCGT_3269.
* 6-Mercaptopurine ribonucleoside triphosphate => 6-Thioinosine-5'-monophosphate. 6-Mercaptopurine ribonucleoside triphosphate + H2O <=> 6-Thioinosine-5'-monophosphate + Diphosphate (R08243, EC 3.6.1.66). Catalysed by XTP/dITP diphosphohydrolase: BCGT_1176.
* Tioguanine (INN) => 6-Thioguanosine monophosphate. Thioguanine + 5-Phospho-alpha-D-ribose 1-diphosphate <=> 6-Thioguanosine monophosphate + Diphosphate (R08245, EC 2.4.2.8). Catalysed by hypoxanthine phosphoribosyltransferase: BCGT_3483.
* Isoniazid (JP19/USP/INN) => Isonicotinoyl radical. Isoniazid + Hydrogen peroxide <=> Isonicotinoyl radical + Diimine + 2 H2O (R11906, EC 1.11.1.21). Catalysed by catalase-peroxidase: BCGT_1740.
